Gut microbiome atlas model msp_0205: Aminoacyl-tRNA biosynthesis
Organism: Firmicutes bacterium CAG:124 (metagenomic species pangenome msp_0205)
18 reactions.
The model file names no subsystems; reactions are grouped by the subsystem or pathway that their identifiers have in BiGG, VMH, KEGG or MetaCyc, so a group may be only a fragment of its pathway.

reaction | equation | compartment | EC | gene rule | PMID
rxn06280: L-Tyrosine:tRNA(Tyr) ligase (AMP-forming) | ATP + H+ + L-Tyrosine + tRNA(Tyr) → PPi + AMP + L-Tyrosyl-tRNA(Tyr) | cytosol | 6.1.1.1 | - | -
rxn06300: L-Alanine:tRNA(Ala) ligase (AMP-forming) | ATP + L-Alanine + H+ + tRNA(Ala) → PPi + AMP + L-Alanyl-tRNA | cytosol | 6.1.1.7 | - | -
rxn06432: L-Arginine:tRNA(Arg) ligase (AMP-forming) | ATP + L-Arginine + H+ + tRNA(Arg) → PPi + AMP + L-Arginyl-tRNA | cytosol | 6.1.1.19 | - | -
rxn06434: L-Asparagine:tRNA(Asn) ligase (AMP-forming) | ATP + H+ + L-Asparagine + tRNA(Asn) → PPi + AMP + Asn-tRNA(Asn) | cytosol | 6.1.1.22 | - | -
rxn06435: L-Cysteine:tRNA(Cys) ligase (AMP-forming) | ATP + H+ + L-Cysteine + tRNA(Cys) → PPi + AMP + L-Cysteinyl-tRNA(Cys) | cytosol | 6.1.1.16 | - | -
rxn06437: L-Glutamine:tRNA(Gln) ligase (AMP-forming) | ATP + L-Glutamine + H+ + tRNA(Gln) → PPi + AMP + Gln-tRNA(Gln) | cytosol | 6.1.1.18 | - | -
rxn06438: Glycine:tRNA(Gly) ligase (AMP-forming) | ATP + Glycine + H+ + tRNA(Gly) → PPi + AMP + Glycyl-tRNA(Gly) | cytosol | 6.1.1.14 | - | -
rxn06439: L-Histidine:tRNA(His) ligase (AMP-forming) | ATP + H+ + L-Histidine + tRNA(His) → PPi + AMP + L-Histidyl-tRNA(His) | cytosol | 6.1.1.21 | - | -
rxn06440: L-Isoleucine:tRNA(Ile) ligase (AMP-forming) | ATP + H+ + L-Isoleucine + tRNA(Ile) → PPi + AMP + L-Isoleucyl-tRNA(Ile) | cytosol | 6.1.1.5 | - | -
rxn06441: L-Leucine:tRNA(Leu) ligase (AMP-forming) | ATP + H+ + L-Leucine + tRNA(Leu) → PPi + AMP + L-Leucyl-tRNA | cytosol | 6.1.1.4 | - | -
rxn06443: L-Methionine:tRNAMet ligase (AMP-forming) | ATP + L-Methionine + H+ + tRNA(Met) → PPi + AMP + L-Methionyl-tRNA | cytosol | 6.1.1.10 | - | -
rxn06444: L-Phenylalanine:tRNA(Ala) ligase (AMP-forming) | ATP + L-Phenylalanine + H+ + tRNA(Phe) → PPi + AMP + L-Phenylalanyl-tRNA(Phe) | cytosol | 6.1.1.20 | - | -
rxn06445: L-Proline:tRNA(Pro) ligase (AMP-forming) | ATP + H+ + L-Proline + tRNA(Pro) → PPi + AMP + L-Prolyl-tRNA(Pro) | cytosol | 6.1.1.15 | - | -
rxn06446: L-Serine:tRNA(Ser) ligase (AMP-forming) | ATP + L-Serine + tRNA(Ser) → PPi + AMP + L-Seryl-tRNA(Ser) | cytosol | 6.1.1.11 | - | -
rxn06447: L-Threonine:tRNA(Thr) ligase (AMP-forming) | ATP + L-Threonine + tRNA(Thr) → PPi + AMP + L-Threonyl-tRNA(Thr) | cytosol | 6.1.1.3 | - | -
rxn06448: L-Tryptophan -tRNA(Trp) ligase (AMP-forming) | ATP + L-Tryptophan + H+ + tRNA(Trp) → PPi + AMP + L-Tryptophanyl-tRNA(Trp) | cytosol | 6.1.1.2 | - | -
rxn06449: L-Valine:tRNAVal ligase (AMP-forming) | ATP + H+ + L-Valine + tRNA(Val) → PPi + AMP + L-Valyl-tRNA(Val) | cytosol | 6.1.1.9 | - | -
rxn06936: L-Aspartate:tRNA(Asp) ligase (AMP-forming) | ATP + L-Aspartate + H+ + tRNA(Asp) → PPi + AMP + L-Aspartyl-tRNA(Asp) | cytosol | 6.1.1.12, 6.1.1.23 | - | -